A KEGG organism pathway
Organism: Rhodopseudomonas palustris BisB5 (Prokaryotes > Bacteria > Alphaproteobacteria > Rhodopseudomonas)
Projected from a reference pathway through KEGG orthologs, so not all of it need apply to this organism.

## Reaction sequence 1 (genes listed for only part of it)
Step 1: GTP => Formamidopyrimidine nucleoside triphosphate. GTP + H2O <=> Formamidopyrimidine nucleoside triphosphate (R00428, EC 3.5.4.16). Catalysed by GTP cyclohydrolase IA: RPD_3248.
Step 2: Formamidopyrimidine nucleoside triphosphate => 2,5-Diaminopyrimidine nucleoside triphosphate. Formamidopyrimidine nucleoside triphosphate + H2O <=> 2,5-Diaminopyrimidine nucleoside triphosphate + Formate (R05046, EC 3.5.4.16). Catalysed by GTP cyclohydrolase IA: RPD_3248.
Step 3: 2,5-Diaminopyrimidine nucleoside triphosphate <=> 2,5-Diamino-6-(5'-triphosphoryl-3',4'-trihydroxy-2'-oxopentyl)-amino-4-oxopyrimidine (R05048, EC 3.5.4.16). Catalysed by GTP cyclohydrolase IA: RPD_3248.
Step 4: 2,5-Diamino-6-(5'-triphosphoryl-3',4'-trihydroxy-2'-oxopentyl)-amino-4-oxopyrimidine => 7,8-Dihydroneopterin 3'-triphosphate. 7,8-Dihydroneopterin 3'-triphosphate + H2O <=> 2,5-Diamino-6-(5'-triphosphoryl-3',4'-trihydroxy-2'-oxopentyl)-amino-4-oxopyrimidine (R04639, EC 3.5.4.16). Catalysed by GTP cyclohydrolase IA: RPD_3248.
Step 5: 7,8-Dihydroneopterin 3'-triphosphate => Dihydroneopterin phosphate. Reaction R04638. No gene is listed for this step.
Step 6: Dihydroneopterin phosphate => 7,8-Dihydroneopterin. Reaction R04621. No gene is listed for this step.
  Alternative to steps 5-6: 7,8-Dihydroneopterin 3'-triphosphate => 7,8-Dihydroneopterin. 7,8-Dihydroneopterin 3'-triphosphate + 3 H2O <=> 7,8-Dihydroneopterin + 3 Orthophosphate (R04620, EC 3.1.3.1). Catalysed by alkaline phosphatase: RPD_0714; alkaline phosphatase D: RPD_4228.
Step 7: 7,8-Dihydroneopterin => 6-(Hydroxymethyl)-7,8-dihydropterin. 7,8-Dihydroneopterin <=> Glycolaldehyde + 6-(Hydroxymethyl)-7,8-dihydropterin (R03504, EC 4.1.2.25). Catalysed by 7,8-dihydroneopterin aldolase/epimerase/oxygenase: RPD_1931.
Step 8: 6-(Hydroxymethyl)-7,8-dihydropterin => 6-Hydroxymethyl-7,8-dihydropterin diphosphate. ATP + 6-(Hydroxymethyl)-7,8-dihydropterin <=> AMP + 6-Hydroxymethyl-7,8-dihydropterin diphosphate (R03503, EC 2.7.6.3). Catalysed by 2-amino-4-hydroxy-6-hydroxymethyldihydropteridine diphosphokinase: RPD_1930.
Step 9: From the product of step 7: 6-(Hydroxymethyl)-7,8-dihydropterin => Dihydropteroate. 6-(Hydroxymethyl)-7,8-dihydropterin + 4-Aminobenzoate <=> Dihydropteroate + H2O (R03066, EC 2.5.1.15). Catalysed by dihydropteroate synthase: RPD_1932.
Step 10: From the product of step 8: 6-Hydroxymethyl-7,8-dihydropterin diphosphate => Dihydropteroate. 6-Hydroxymethyl-7,8-dihydropterin diphosphate + 4-Aminobenzoate <=> Diphosphate + Dihydropteroate (R03067, EC 2.5.1.15). Catalysed by dihydropteroate synthase: RPD_1932.
Step 11: Dihydropteroate => Dihydrofolate. ATP + Dihydropteroate + L-Glutamate <=> ADP + Orthophosphate + Dihydrofolate (R02237, EC 6.3.2.12, 6.3.2.17). Catalysed by dihydrofolate synthase / folylpolyglutamate synthase: RPD_0200, RPD_0264.
Step 12: Dihydrofolate <=> Tetrahydrofolate. Tetrahydrofolate + NAD+ <=> Dihydrofolate + NADH + H+ (R00936, EC 1.5.1.3). Catalysed by dihydrofolate reductase: RPD_3353. Alternatively: Tetrahydrofolate + NADP+ <=> Dihydrofolate + NADPH + H+ (R00939, EC 1.5.1.3). Catalysed by dihydrofolate reductase: RPD_3353.

## Reaction sequence 2
Step 1: GTP => Formamidopyrimidine nucleoside triphosphate. Reaction R00428 (RPD_3248), as in step 1 of reaction sequence 1.
Step 2: Formamidopyrimidine nucleoside triphosphate => 2,5-Diaminopyrimidine nucleoside triphosphate. Reaction R05046 (RPD_3248), as in step 2 of reaction sequence 1.
Step 3: 2,5-Diaminopyrimidine nucleoside triphosphate => 2,5-Diamino-6-(5'-triphosphoryl-3',4'-trihydroxy-2'-oxopentyl)-amino-4-oxopyrimidine. Reaction R05048 (RPD_3248), as in step 3 of reaction sequence 1.
Step 4: 2,5-Diamino-6-(5'-triphosphoryl-3',4'-trihydroxy-2'-oxopentyl)-amino-4-oxopyrimidine => 7,8-Dihydroneopterin 3'-triphosphate. Reaction R04639 (RPD_3248), as in step 4 of reaction sequence 1.
Step 5: 7,8-Dihydroneopterin 3'-triphosphate => 6-Carboxy-5,6,7,8-tetrahydropterin. 7,8-Dihydroneopterin 3'-triphosphate + H2O <=> 6-Carboxy-5,6,7,8-tetrahydropterin + Acetaldehyde + Triphosphate (R09959, EC 4.1.2.50). Catalysed by 6-pyruvoyltetrahydropterin/6-carboxytetrahydropterin synthase: RPD_1478.
Step 6: 6-Carboxy-5,6,7,8-tetrahydropterin => 7-Carboxy-7-carbaguanine. 6-Carboxy-5,6,7,8-tetrahydropterin <=> 7-Carboxy-7-carbaguanine + Ammonia (R10002, EC 4.3.99.3). Catalysed by 7-carboxy-7-deazaguanine synthase: RPD_1300.
Step 7: 7-Carboxy-7-carbaguanine => 7-Cyano-7-carbaguanine. 2 ATP + Ammonia + 7-Carboxy-7-carbaguanine <=> 2 AMP + 2 Diphosphate + 7-Cyano-7-carbaguanine (R09978, EC 6.3.4.20). Catalysed by 7-cyano-7-deazaguanine synthase: RPD_1599, RPD_2751.
Step 8: 7-Cyano-7-carbaguanine => 7-Aminomethyl-7-carbaguanine. 7-Aminomethyl-7-carbaguanine + 2 NADP+ <=> 7-Cyano-7-carbaguanine + 2 NADPH + 2 H+ (R07605, EC 1.7.1.13). Catalysed by 7-cyano-7-deazaguanine reductase: RPD_2817.

## Reaction sequence 3
Step 1: GTP => (8S)-3',8-Cyclo-7,8-dihydroguanosine 5'-triphosphate. GTP + S-Adenosyl-L-methionine + Reduced acceptor <=> (8S)-3',8-Cyclo-7,8-dihydroguanosine 5'-triphosphate + 5'-Deoxyadenosine + L-Methionine + Acceptor (R09394, EC 4.1.99.22). Catalysed by GTP 3',8-cyclase: RPD_2052.
Step 2: (8S)-3',8-Cyclo-7,8-dihydroguanosine 5'-triphosphate => Precursor Z. (8S)-3',8-Cyclo-7,8-dihydroguanosine 5'-triphosphate + H2O <=> Precursor Z + Diphosphate (R11372, EC 4.6.1.17). Catalysed by cyclic pyranopterin monophosphate synthase: RPD_2830.
Step 3: Precursor Z => Molybdopterin. Precursor Z + 2 Thiocarboxy-[sulfur-carrier protein] <=> Molybdopterin + 2 Sulfur-carrier protein (R09395, EC 2.8.1.12). Catalysed by molybdopterin synthase catalytic subunit: RPD_1278.
Step 4: Molybdopterin => Adenylated molybdopterin. ATP + Molybdopterin <=> Diphosphate + Adenylated molybdopterin (R09726, EC 2.7.7.75). Catalysed by molybdopterin adenylyltransferase: RPD_1202.
Step 5: Adenylated molybdopterin => Molybdoenzyme molybdenum cofactor. Adenylated molybdopterin + Molybdate <=> Molybdoenzyme molybdenum cofactor + AMP + H2O (R09735, EC 2.10.1.1). Catalysed by molybdopterin molybdotransferase: RPD_2838.

## Further reactions
  GTP => 2,5-Diamino-6-(5-phospho-D-ribosylamino)pyrimidin-4(3H)-one. GTP + 4 H2O <=> Formate + 2,5-Diamino-6-(5-phospho-D-ribosylamino)pyrimidin-4(3H)-one + 2 Orthophosphate (R00425, EC 3.5.4.25). Catalysed by 3,4-dihydroxy 2-butanone 4-phosphate synthase / GTP cyclohydrolase II: RPD_1263.
  7,8-Dihydroneopterin 3'-triphosphate => 6-Pyruvoyltetrahydropterin. 7,8-Dihydroneopterin 3'-triphosphate <=> 6-Pyruvoyltetrahydropterin + Triphosphate (R04286, EC 4.2.3.12). Catalysed by 6-pyruvoyltetrahydropterin/6-carboxytetrahydropterin synthase: RPD_1478.
  7,8-Dihydroneopterin => 7,8-Dihydroxanthopterin. 7,8-Dihydroneopterin + Oxygen <=> 7,8-Dihydroxanthopterin + Formate + Glycolaldehyde (R11037, EC 1.13.11.81). Catalysed by 7,8-dihydroneopterin aldolase/epimerase/oxygenase: RPD_1931.
  7,8-Dihydroneopterin <=> 7,8-Dihydromonapterin (R11073, EC 5.1.99.8). Catalysed by 7,8-dihydroneopterin aldolase/epimerase/oxygenase: RPD_1931.
  4-(beta-D-Ribofuranosyl)aniline 5'-phosphate + 6-Hydroxymethyl-7,8-dihydropterin diphosphate => N-[(7,8-Dihydropterin-6-yl)methyl]-4-(beta-D-ribofuranosyl)aniline 5'-phosphate. 6-Hydroxymethyl-7,8-dihydropterin diphosphate + 4-(beta-D-Ribofuranosyl)aniline 5'-phosphate <=> N-[(7,8-Dihydropterin-6-yl)methyl]-4-(beta-D-ribofuranosyl)aniline 5'-phosphate + Diphosphate (R10339, EC 2.5.1.105). Catalysed by 7,8-dihydropterin-6-yl-methyl-4-(beta-D-ribofuranosyl)aminobenzene 5'-phosphate synthase: RPD_2374.
  Dihydrofolate <=> Folate. Dihydrofolate + NAD+ <=> Folate + NADH + H+ (R02235, EC 1.5.1.3). Catalysed by dihydrofolate reductase: RPD_3353.
  Folate => Tetrahydrofolate. Tetrahydrofolate + 2 NAD+ <=> Folate + 2 NADH + 2 H+ (R00937, EC 1.5.1.3). Catalysed by dihydrofolate reductase: RPD_3353.
  Tetrahydrofolate <=> THF-L-glutamate. ATP + Tetrahydrofolate + L-Glutamate <=> ADP + Orthophosphate + THF-L-glutamate (R00942, EC 6.3.2.17). Catalysed by dihydrofolate synthase / folylpolyglutamate synthase: RPD_0200, RPD_0264.
  Folate => Tetrahydrofolate. Tetrahydrofolate + 2 NADP+ <=> Folate + 2 NADPH + 2 H+ (R00940, EC 1.5.1.3). Catalysed by dihydrofolate reductase: RPD_3353.
  Dihydrofolate <=> Folate. Dihydrofolate + NADP+ <=> Folate + NADPH + H+ (R02236, EC 1.5.1.3). Catalysed by dihydrofolate reductase: RPD_3353.
  4a-Hydroxytetrahydrobiopterin => Dihydrobiopterin. 4a-Hydroxytetrahydrobiopterin <=> Dihydrobiopterin + H2O (R04734, EC 4.2.1.96). Catalysed by 4a-hydroxytetrahydrobiopterin dehydratase: RPD_0703.
  7,8-Dihydrobiopterin => Tetrahydrobiopterin. Tetrahydrobiopterin + NADP+ <=> 7,8-Dihydrobiopterin + NADPH + H+ (R11765, EC 1.5.1.3). Catalysed by dihydrofolate reductase: RPD_3353.
  Molybdoenzyme molybdenum cofactor => Guanylyl molybdenum cofactor. Molybdoenzyme molybdenum cofactor + GTP <=> Guanylyl molybdenum cofactor + Diphosphate (R11581, EC 2.7.7.77). Catalysed by molybdenum cofactor guanylyltransferase: RPD_3494.
  Molybdoenzyme molybdenum cofactor => Cytidylyl molybdenum cofactor. Molybdoenzyme molybdenum cofactor + CTP <=> Cytidylyl molybdenum cofactor + Diphosphate (R11582, EC 2.7.7.76). Catalysed by molybdenum cofactor cytidylyltransferase: RPD_1788.
  Chorismate => 4-Amino-4-deoxychorismate. Chorismate + L-Glutamine <=> 4-Amino-4-deoxychorismate + L-Glutamate (R01716, EC 2.6.1.85). Catalysed by para-aminobenzoate synthetase: RPD_2897.
  THF-polyglutamate <=> THF-polyglutamate. ATP + THF-polyglutamate(n) + L-Glutamate <=> ADP + Orthophosphate + THF-polyglutamate(n+1) (R04241, EC 6.3.2.17). Catalysed by dihydrofolate synthase / folylpolyglutamate synthase: RPD_0200, RPD_0264.

## Compounds on the reference map, across all species
GTP; Tetrahydrofolate; 5-Phospho-alpha-D-ribose 1-diphosphate; 4-Hydroxybenzoate; Chorismate; Glycolaldehyde; Dihydrobiopterin; Tetrahydrobiopterin; Dihydrofolate; Folate; 4-Aminobenzoate; Sepiapterin; Dihydropteroate; 5,6,7,8-Tetrahydromethanopterin; 6-(Hydroxymethyl)-7,8-dihydropterin; 2,5-Diamino-6-(5-phospho-D-ribosylamino)pyrimidin-4(3H)-one; Pyrimidodiazepine; 7,8-Dihydrobiopterin; THF-polyglutamate; 6-Pyruvoyltetrahydropterin; 6-Lactoyl-5,6,7,8-tetrahydropterin; 6-Hydroxymethyl-7,8-dihydropterin diphosphate; 7,8-Dihydroneopterin; 7,8-Dihydroneopterin 3'-triphosphate; Formamidopyrimidine nucleoside triphosphate; 2,5-Diaminopyrimidine nucleoside triphosphate; Molybdopterin; Dihydroneopterin phosphate; Neopterin; 7,8-Dihydromethanopterin; 2,5-Diamino-6-(5'-triphosphoryl-3',4'-trihydroxy-2'-oxopentyl)-amino-4-oxopyrimidine; Biopterin; THF-L-glutamate; 4-Amino-4-deoxychorismate; 4a-Hydroxytetrahydrobiopterin; 7-Cyano-7-carbaguanine; 7-Aminomethyl-7-carbaguanine; Molybdoenzyme molybdenum cofactor; Precursor Z; Tetrahydrosarcinapterin; Adenylated molybdopterin; Guanylyl molybdenum cofactor; 6-Carboxy-5,6,7,8-tetrahydropterin; 7-Carboxy-7-carbaguanine; L-threo-Tetrahydrobiopterin; 4-(beta-D-Ribofuranosyl)aniline 5'-phosphate; N-[(7,8-Dihydropterin-6-yl)methyl]-4-(beta-D-ribofuranosyl)aniline 5'-phosphate; 7,8-Dihydroneopterin 2'-phosphate; 7,8-Dihydroneopterin 2',3'-cyclic phosphate; 5,6,7,8-Tetrahydromonapterin; 7,8-Dihydromonapterin; 7,8-Dihydroxanthopterin; 7,8-Dihydromonapterin 3'-triphosphate; 4-(beta-D-Ribofuranosyl)phenol 5'-phosphate; (8S)-3',8-Cyclo-7,8-dihydroguanosine 5'-triphosphate; Cytidylyl molybdenum cofactor; Thio-molybdenum cofactor; 6-(1'-Hydroxy-2'-oxopropyl)-tetrahydropterin

The pathway described above: Folate biosynthesis - Rhodopseudomonas palustris BisB5
KEGG pathway rpd00790
Class: Metabolism > Metabolism of cofactors and vitamins

## Modules complete in this genome
  Tetrahydrofolate biosynthesis, GTP => THF (M00126)
  Molybdenum cofactor biosynthesis, GTP => molybdenum cofactor (M00880)
  PreQ1 biosynthesis, GTP => 7-Aminomethyl-7-deazaguanine (M00988)

## Related pathways
  Purine metabolism; Benzoate degradation; Phenylalanine, tyrosine and tryptophan biosynthesis; One carbon pool by folate; Methane metabolism
